Pathway: Biosynthesis of amino acids - Bombus affinis (rusty patched bumble bee)
KEGG pathway baff01230
Organism: Bombus affinis (rusty patched bumble bee) (Eukaryotes > Animals > Insects > Hymenoptera)
Genes are placed on KEGG's reference pathway by orthology. The organism may not use every step.
Class: Pathway map

Glycolysis, core module involving three-carbon compounds (module M00002, complete in this genome)
(1) Glycerone phosphate <=> D-Glyceraldehyde 3-phosphate. D-Glyceraldehyde 3-phosphate <=> Glycerone phosphate (R01015, EC 5.3.1.1). Catalysed by triosephosphate isomerase (TIM): Tpi (126921113).
(2) D-Glyceraldehyde 3-phosphate <=> 3-Phospho-D-glyceroyl phosphate. D-Glyceraldehyde 3-phosphate + Orthophosphate + NAD+ <=> 3-Phospho-D-glyceroyl phosphate + NADH + H+ (R01061, EC 1.2.1.12). Catalysed by glyceraldehyde 3-phosphate dehydrogenase (phosphorylating): 126923186, 126923191.
(3) 3-Phospho-D-glyceroyl phosphate <=> 3-Phospho-D-glycerate. ATP + 3-Phospho-D-glycerate <=> ADP + 3-Phospho-D-glyceroyl phosphate (R01512, EC 2.7.2.3). Catalysed by phosphoglycerate kinase: Pgk (126921000).
(4) 3-Phospho-D-glycerate <=> 2-Phospho-D-glycerate. 2-Phospho-D-glycerate <=> 3-Phospho-D-glycerate (R01518, EC 5.4.2.11). Catalysed by 2,3-bisphosphoglycerate-dependent phosphoglycerate mutase: Pglym78 (126923903).
(5) 2-Phospho-D-glycerate <=> Phosphoenolpyruvate. 2-Phospho-D-glycerate <=> Phosphoenolpyruvate + H2O (R00658, EC 4.2.1.11). Catalysed by enolase 1/2/3: 126920692, Eno (126922836).
(6) Phosphoenolpyruvate => Pyruvate. ATP + Pyruvate <=> ADP + Phosphoenolpyruvate (R00200, EC 2.7.1.40). Catalysed by pyruvate kinase: 126914209, 126914212.

Pentose phosphate pathway, non-oxidative phase, fructose-6P => ribose-5P (module M00007, complete in this genome)
(1) D-Fructose 6-phosphate + D-Glyceraldehyde 3-phosphate <=> D-Erythrose 4-phosphate + D-Xylulose 5-phosphate (R01067, EC 2.2.1.1). Catalysed by transketolase: 126918747.
(2) D-Erythrose 4-phosphate + D-Fructose 6-phosphate <=> Sedoheptulose 7-phosphate + D-Glyceraldehyde 3-phosphate. Sedoheptulose 7-phosphate + D-Glyceraldehyde 3-phosphate <=> D-Erythrose 4-phosphate + D-Fructose 6-phosphate (R08575, EC 2.2.1.2). Catalysed by transaldolase: Taldo (126915604).
(3) Sedoheptulose 7-phosphate + D-Glyceraldehyde 3-phosphate <=> D-Ribose 5-phosphate + D-Xylulose 5-phosphate (R01641, EC 2.2.1.1). Catalysed by transketolase: 126918747.
(4) D-Xylulose 5-phosphate <=> D-Ribulose 5-phosphate. D-Ribulose 5-phosphate <=> D-Xylulose 5-phosphate (R01529, EC 5.1.3.1). Catalysed by ribulose-phosphate 3-epimerase: Rpe (126917085).
(5) D-Ribulose 5-phosphate <=> D-Ribose 5-phosphate. D-Ribose 5-phosphate <=> D-Ribulose 5-phosphate (R01056, EC 5.3.1.6). Catalysed by ribose 5-phosphate isomerase A: Rpi (126924467).

Citrate cycle, first carbon oxidation, oxaloacetate => 2-oxoglutarate (module M00010, complete in this genome)
(1) Oxaloacetate + Acetyl-CoA => Citrate. Citrate + CoA <=> Acetyl-CoA + H2O + Oxaloacetate (R00351, EC 2.3.3.1). Catalysed by citrate synthase: 126915380, 126920917, 126920918.
(2) Citrate => Isocitrate. Citrate <=> cis-Aconitate + H2O (R01325, EC 4.2.1.3). Catalysed by aconitate hydratase: 126923065, 126923877. Then: Isocitrate <=> cis-Aconitate + H2O (R01900, EC 4.2.1.3). Catalysed by aconitate hydratase: 126923065, 126923877. Alternatively: Citrate <=> Isocitrate (R01324, EC 4.2.1.3). Catalysed by aconitate hydratase: 126923065, 126923877.
(3) Isocitrate => 2-Oxoglutarate. Isocitrate + NADP+ <=> Oxalosuccinate + NADPH + H+ (R01899, EC 1.1.1.42). Catalysed by isocitrate dehydrogenase: Idh (126918051). Then: Oxalosuccinate <=> 2-Oxoglutarate + CO2 (R00268, EC 1.1.1.42). Catalysed by isocitrate dehydrogenase: Idh. Alternatively: Isocitrate + NADP+ <=> 2-Oxoglutarate + CO2 + NADPH + H+ (R00267, EC 1.1.1.42). Catalysed by isocitrate dehydrogenase: Idh. Alternatively: Isocitrate + NAD+ <=> 2-Oxoglutarate + CO2 + NADH + H+ (R00709, EC 1.1.1.41). Catalysed by isocitrate dehydrogenase (NAD+): Idh3a (126915416), Idh3b (126919761), Idh3g (126921403).

Serine biosynthesis, glycerate-3P => serine (module M00020, complete in this genome)
(1) 3-Phospho-D-glycerate <=> 3-Phosphonooxypyruvate. 3-Phospho-D-glycerate + NAD+ <=> 3-Phosphonooxypyruvate + NADH + H+ (R01513, EC 1.1.1.95). Catalysed by D-3-phosphoglycerate dehydrogenase / 2-oxoglutarate reductase: 126925239.
(2) 3-Phosphonooxypyruvate <=> O-Phospho-L-serine. O-Phospho-L-serine + 2-Oxoglutarate <=> 3-Phosphonooxypyruvate + L-Glutamate (R04173, EC 2.6.1.52). Catalysed by phosphoserine aminotransferase: 126914712.
(3) O-Phospho-L-serine => L-Serine. O-Phospho-L-serine + H2O <=> L-Serine + Orthophosphate (R00582, EC 3.1.3.3). Catalysed by phosphoserine phosphatase: aay (126921459).

Proline biosynthesis, glutamate => proline (module M00015, complete in this genome)
(1) L-Glutamate => L-Glutamyl 5-phosphate. ATP + L-Glutamate <=> ADP + L-Glutamyl 5-phosphate (R00239, EC 2.7.2.11). Catalysed by delta-1-pyrroline-5-carboxylate synthetase: P5CS (126919729).
(2) L-Glutamyl 5-phosphate => L-Glutamate 5-semialdehyde. L-Glutamate 5-semialdehyde + Orthophosphate + NADP+ <=> L-Glutamyl 5-phosphate + NADPH + H+ (R03313, EC 1.2.1.41). Catalysed by delta-1-pyrroline-5-carboxylate synthetase: P5CS.
(3) L-Glutamate 5-semialdehyde => (S)-1-Pyrroline-5-carboxylate. L-Glutamate 5-semialdehyde <=> (S)-1-Pyrroline-5-carboxylate + H2O (R03314). Non-enzymatic.
(4) (S)-1-Pyrroline-5-carboxylate => L-Proline. L-Proline + NADP+ <=> (S)-1-Pyrroline-5-carboxylate + NADPH + H+ (R01251, EC 1.5.1.2). Catalysed by pyrroline-5-carboxylate reductase: P5cr (126914739), 126921216.

Cysteine biosynthesis, homocysteine + serine => cysteine (module M00338, complete in this genome)
(1) L-Serine + L-Homocysteine => L-Cystathionine. L-Serine + L-Homocysteine <=> L-Cystathionine + H2O (R01290, EC 4.2.1.22). Catalysed by cystathionine beta-synthase: Cbs (126923221).
(2) L-Cystathionine => L-Cysteine. L-Cystathionine + H2O <=> L-Cysteine + Ammonia + 2-Oxobutanoate (R01001, EC 4.4.1.1). Catalysed by cystathionine gamma-lyase: Cth (126921436).

Further reactions
- 3-Methyl-2-oxobutanoic acid <=> L-Valine. L-Valine + 2-Oxoglutarate <=> 3-Methyl-2-oxobutanoic acid + L-Glutamate (R01214, EC 2.6.1.42). Catalysed by branched-chain amino acid aminotransferase: Bcat (126915117).
- (S)-3-Methyl-2-oxopentanoic acid <=> L-Isoleucine. L-Isoleucine + 2-Oxoglutarate <=> (S)-3-Methyl-2-oxopentanoic acid + L-Glutamate (R02199, EC 2.6.1.42). Catalysed by branched-chain amino acid aminotransferase: Bcat.
- N-(L-Arginino)succinate => L-Arginine + Fumarate. N-(L-Arginino)succinate <=> Fumarate + L-Arginine (R01086, EC 4.3.2.1). Catalysed by argininosuccinate lyase: Argl (126919872).
- L-Threonine => 2-Oxobutanoate. L-Threonine <=> 2-Oxobutanoate + Ammonia (R00996, EC 4.3.1.19). Catalysed by threonine dehydratase: Srr (126921974).
- L-Methionine => S-Adenosyl-L-methionine. Orthophosphate + Diphosphate + S-Adenosyl-L-methionine <=> ATP + L-Methionine + H2O (R00177, EC 2.5.1.6). Catalysed by S-adenosylmethionine synthetase: Sam-S (126929017).
- N-Acetylornithine => L-Ornithine. N-Acetylornithine + H2O <=> Acetate + L-Ornithine (R00669, EC 3.5.1.14). Catalysed by aminoacylase: 126925617.
- L-Arginine => L-Ornithine + Urea. L-Arginine + H2O <=> L-Ornithine + Urea (R00551, EC 3.5.3.1). Catalysed by arginase: arg (126925063).
- D-Fructose 6-phosphate <=> D-Fructose 1,6-bisphosphate. ATP + D-Fructose 6-phosphate <=> ADP + D-Fructose 1,6-bisphosphate (R00756, EC 2.7.1.11). Catalysed by 6-phosphofructokinase 1: Pfk (126928764).
- D-Fructose 1,6-bisphosphate <=> D-Glyceraldehyde 3-phosphate. D-Fructose 1,6-bisphosphate <=> Glycerone phosphate + D-Glyceraldehyde 3-phosphate (R01068, EC 4.1.2.13). Catalysed by fructose-bisphosphate aldolase, class I: Ald1 (126915387), 126915389.
- Phenylpyruvate => L-Phenylalanine. L-Phenylalanine + 2-Oxoglutarate <=> Phenylpyruvate + L-Glutamate (R00694, EC 2.6.1.1). Catalysed by aspartate aminotransferase, cytoplasmic: Got1 (126923820); aspartate aminotransferase, mitochondrial: Got2 (126916371).
- 3-(4-Hydroxyphenyl)pyruvate => L-Tyrosine. L-Tyrosine + 2-Oxoglutarate <=> 3-(4-Hydroxyphenyl)pyruvate + L-Glutamate (R00734, EC 2.6.1.1). Catalysed by aspartate aminotransferase, cytoplasmic: Got1; aspartate aminotransferase, mitochondrial: Got2.
- D-Ribose 5-phosphate => 5-Phospho-alpha-D-ribose 1-diphosphate. ATP + D-Ribose 5-phosphate <=> AMP + 5-Phospho-alpha-D-ribose 1-diphosphate (R01049, EC 2.7.6.1). Catalysed by ribose-phosphate pyrophosphokinase: Prps (126928703).
- Pyruvate => Oxaloacetate. ATP + Pyruvate + HCO3- <=> ADP + Orthophosphate + Oxaloacetate (R00344, EC 6.4.1.1). Catalysed by pyruvate carboxylase: PCB (126922358).
- L-Aspartate <=> Oxaloacetate. L-Aspartate + 2-Oxoglutarate <=> Oxaloacetate + L-Glutamate (R00355, EC 2.6.1.1). Catalysed by aspartate aminotransferase, cytoplasmic: Got1; aspartate aminotransferase, mitochondrial: Got2.
- L-Aspartate => L-Asparagine. ATP + L-Aspartate + L-Glutamine + H2O <=> AMP + Diphosphate + L-Asparagine + L-Glutamate (R00578, EC 6.3.5.4). Catalysed by asparagine synthase (glutamine-hydrolysing): AsnS (126915226).
- L-Glutamate => L-Glutamine. ATP + L-Glutamate + Ammonia <=> ADP + Orthophosphate + L-Glutamine (R00253, EC 6.3.1.2). Catalysed by glutamine synthetase: Gs2 (126920049).
- L-Threonine <=> Glycine. L-Threonine <=> Glycine + Acetaldehyde (R00751, EC 4.1.2.48). Catalysed by threonine aldolase: 126926286.
- Glycine <=> L-Serine. 5,10-Methylenetetrahydrofolate + Glycine + H2O <=> Tetrahydrofolate + L-Serine (R00945, EC 2.1.2.1). Catalysed by glycine hydroxymethyltransferase: Shmt (126917462).
- L-Serine => Pyruvate. L-Serine <=> Pyruvate + Ammonia (R00220, EC 4.3.1.19). Catalysed by threonine dehydratase: Srr.
- 2-Oxoglutarate <=> L-Glutamate. L-Alanine + 2-Oxoglutarate <=> Pyruvate + L-Glutamate (R00258, EC 2.6.1.2). Catalysed by alanine transaminase: 126925504.
- (S)-1-Pyrroline-5-carboxylate => L-Proline. L-Proline + NAD+ <=> (S)-1-Pyrroline-5-carboxylate + NADH + H+ (R01248, EC 1.5.1.2). Catalysed by pyrroline-5-carboxylate reductase: P5cr, 126921216.
- L-Phenylalanine => L-Tyrosine. Tetrahydrobiopterin + L-Phenylalanine + Oxygen <=> Dihydrobiopterin + L-Tyrosine + H2O (R01795, EC 1.14.16.1). Catalysed by phenylalanine-4-hydroxylase: Hn (126920488).
- L-Leucine <=> 4-Methyl-2-oxopentanoate. L-Leucine + 2-Oxoglutarate <=> 4-Methyl-2-oxopentanoate + L-Glutamate (R01090, EC 2.6.1.42). Catalysed by branched-chain amino acid aminotransferase: Bcat.

Other genes on the map
- 126916388: uncharacterized protein LOC126916388 [K00264; EC 1.4.1.14]

Modules complete in this genome
- Serine biosynthesis, glycerate-3P => serine (M00020)
- Cysteine biosynthesis, homocysteine + serine => cysteine (M00338)
- Citrate cycle, first carbon oxidation, oxaloacetate => 2-oxoglutarate (M00010)
- Glycolysis, core module involving three-carbon compounds (M00002)
- PRPP biosynthesis, ribose-5P => PRPP (M00005)
- Pentose phosphate pathway, non-oxidative phase, fructose-6P => ribose-5P (M00007)
- Proline biosynthesis, glutamate => proline (M00015)
